One subsystem of 2015_07_15_model (marichards/methanococcus), a genome-scale metabolic model of an organism or community that the file does not name: 48 reactions and 62 genes.

reaction | equation | compartment | EC | gene rule | PMID
Orthophosphate-ABC transport | H2O [cytosol] + ATP [cytosol] + Phosphate [extracellular space] -> H [cytosol] + 2 Phosphate [cytosol] + ADP [cytosol] | several | 3.6.3.27, 3.A.1.7.-, 7.3.2.1 | mmp1098 and (mmp0345 or mmp1095) and mmp1097 and mmp1096 and mmp1099 | -
potassium transport out via proton antiport | H [extracellular space] + K [cytosol] <-> H [cytosol] + K [extracellular space] | several | 2.A.37.-.- | mmp0027 or mmp0484 or mmp1430 or mmp1599 | -
Nitrate-ABC transport | H2O [cytosol] + ATP [cytosol] + Nitrate [extracellular space] -> H [cytosol] + Phosphate [cytosol] + ADP [cytosol] + Nitrate [cytosol] | several | 3.6.3.26, 7.3.2.e | mmp1260 or mmp1197 or mmp1198 | -
Na+:proline symport | Na [extracellular space] + L-Proline [extracellular space] <-> Na [cytosol] + L-Proline [cytosol] | several | - | (mmp1700 or mmp0220) or mmp0221 | -
PIt8 | Phosphate [extracellular space] + 3 Na [extracellular space] <-> Phosphate [cytosol] + 3 Na [cytosol] | several | 2.A.58.-.- | mmp0666 | -
Proton sodium antiport | 2 H [cytosol] + Na [extracellular space] <-> 2 H [extracellular space] + Na [cytosol] | several | - | mmp0100 or mmp0587 or mmp0679 or mmp0707 or mmp0864 | -
L-Alanine permease | Na [extracellular space] + L-Alanine [extracellular space] <-> L-Alanine [cytosol] + Na [cytosol] | several | - | mmp1511 | -
D-Alanine permease | Na [extracellular space] + D-Alanine [extracellular space] <-> D-Alanine [cytosol] + Na [cytosol] | several | - | mmp1511 | -
L-Proline-ABC transport | H2O [cytosol] + ATP [cytosol] + L-Proline [extracellular space] -> H [cytosol] + Phosphate [cytosol] + ADP [cytosol] + L-Proline [cytosol] | several | 3.6.3.22 | mmp0866 or mmp0867 or mmp0868 | -
Taurine-ABC transport | H2O [cytosol] + ATP [cytosol] + Taurine [extracellular space] -> H [cytosol] + Phosphate [cytosol] + ADP [cytosol] + Taurine [cytosol] | several | 3.6.3.36, 3.A.1.17.- | mmp1260 or mmp1197 or mmp1198 | -
L-Glutamine-ABC transport | H2O [cytosol] + ATP [cytosol] + L-Glutamine [extracellular space] -> H [cytosol] + Phosphate [cytosol] + ADP [cytosol] + L-Glutamine [cytosol] | several | 3.6.3.21, 7.4.2.1 | mmp1224 | -
Betaine-ABC transport | H2O [cytosol] + ATP [cytosol] + BET [extracellular space] -> H [cytosol] + Phosphate [cytosol] + ADP [cytosol] + BET [cytosol] | several | 3.A.1.12.- | mmp0866 or mmp0867 or mmp0868 | -
Hypoxanthine ion-coupled transport | H [extracellular space] + HYXN [extracellular space] <-> H [cytosol] + HYXN [cytosol] | several | - | mmp0681 or mmp0689 | -
iron (II) transport via ABC system | H2O [cytosol] + ATP [cytosol] + Fe2 [extracellular space] -> H [cytosol] + Phosphate [cytosol] + ADP [cytosol] + Fe2 [cytosol] | several | - | mmp0630 | -
chlorideion transport out via diffusion | Cl- [extracellular space] <-> Cl- [cytosol] | several | - | - | -
formate transport in via proton symport | H [extracellular space] + Formate [extracellular space] <-> H [cytosol] + Formate [cytosol] | several | - | mmp1301 | -
cytosine transport in via proton symport | H [extracellular space] + Cytosine [extracellular space] <-> H [cytosol] + Cytosine [cytosol] | several | - | mmp0789 | -
Uracil ion-coupled transport | H [extracellular space] + Uracil [extracellular space] <-> H [cytosol] + Uracil [cytosol] | several | 2.A.40.-.- | mmp0681 or mmp0689 | -
cobalt transport in/out via permease (no H+) | Co2 [cytosol] <-> Co2 [extracellular space] | several | - | mmp0711 or mmp1108 | -
Thiamin-ABC transport | H2O [cytosol] + ATP [cytosol] + Thiamin [extracellular space] -> H [cytosol] + Phosphate [cytosol] + ADP [cytosol] + Thiamin [cytosol] | several | 7.6.2.p | mmp0110 or mmp1518 | -
Urea transport via facilitate diffusion | Urea [extracellular space] <-> Urea [cytosol] | several | - | - | -
Fe3+-ABC transport | H2O [cytosol] + ATP [cytosol] + fe3 [extracellular space] -> H [cytosol] + Phosphate [cytosol] + ADP [cytosol] + fe3 [cytosol] | several | 3.6.3.30, 7.2.2.e | (mmp0108 and mmp0109 and mmp0110) or (mmp0196 and mmp0197 and mmp0198) or (mmp1181 and mmp1182 and mmp1183) | -
H2Ot5 | H2O [cytosol] -> H2O [extracellular space] | several | - | - | -
CO2 transport via diffusion | CO2 [extracellular space] <-> CO2 [cytosol] | several | - | - | -
zinc transport out via ABC system | H [cytosol] + Phosphate [cytosol] + ADP [cytosol] + Zn2 [extracellular space] -> H2O [cytosol] + ATP [cytosol] + Zn2 [cytosol] | several | 3.6.3.5, 7.2.2.j | - | -
Fatty acid permease | ddca [extracellular space] -> ddca [cytosol] | several | - | - | -
NMN permease | Nicotinamide_ribonucleotide [extracellular space] -> Nicotinamide_ribonucleotide [cytosol] | several | - | - | -
Copper transport via ABC system | H2O [cytosol] + ATP [cytosol] + Cu2 [extracellular space] -> H [cytosol] + Phosphate [cytosol] + ADP [cytosol] + Cu2 [cytosol] | several | - | mmp1165 or mmp1641 | -
spermine irreversible uniport | Spermine [extracellular space] -> Spermine [cytosol] | several | - | - | -
manganese transport in via proton symport | H [extracellular space] + Mn2 [extracellular space] -> H [cytosol] + Mn2 [cytosol] | several | 2.A.55.-.- | - | -
calcium efflux  via ABC system | H [cytosol] + Phosphate [cytosol] + ADP [cytosol] + Ca2 [extracellular space] -> H2O [cytosol] + ATP [cytosol] + Ca2 [cytosol] | several | 3.6.3.-, 3.6.3.8, 7.2.2.h | mmp0510 or mmp0720 | -
Dephospho-CoA transporter | 2 H [extracellular space] + Dephospho-CoA [extracellular space] -> 2 H [cytosol] + Dephospho-CoA [cytosol] | several | - | - | -
Octadecenoate (n-C18:1) transport in via uniport | octadecenoate [extracellular space] -> octadecenoate [cytosol] | several | - | - | -
Cobinamide transport via ABC system | H2O [cytosol] + ATP [cytosol] + Cobinamide [extracellular space] -> H [cytosol] + Phosphate [cytosol] + ADP [cytosol] + Cobinamide [cytosol] | several | 7.6.2.g | - | -
Octadecanoate transport via proton symport | H [extracellular space] + Octadecanoate (n-C18:0) [extracellular space] -> H [cytosol] + Octadecanoate (n-C18:0) [cytosol] | several | - | - | -
oxidized glutathione irreversible uniport | Oxidized_glutathione [extracellular space] -> Oxidized_glutathione [cytosol] | several | - | - | -
Tetradecanoate transport via proton symport | H [extracellular space] + Myristic_acid [extracellular space] -> H [cytosol] + Myristic_acid [cytosol] | several | - | - | -
Ammonia transport via diffusion | NH3 [extracellular space] -> NH3 [cytosol] | several | - | mmp0068 and mmp0065 | -
Acetate transport | Acetate [extracellular space] <-> Acetate [cytosol] | several | - | - | -
Nitrogen exchange, diffusion | N2 [extracellular space] <-> N2 [cytosol] | several | - | - | -
h2s transport (diffusion) | H2S [extracellular space] <-> H2S [cytosol] | several | - | - | -
Nickel-ABC transport | H2O [cytosol] + ATP [cytosol] + Ni2 [extracellular space] -> H [cytosol] + Phosphate [cytosol] + ADP [cytosol] + Ni2 [cytosol] | several | 3.6.3.24, 7.2.2.i | - | -
CO transporter via diffusion | CO [cytosol] <-> CO [extracellular space] | several | - | - | -
ATP-Dependent Molybdenum transport | H2O [cytosol] + ATP [cytosol] + Molybdenum [extracellular space] <-> H [cytosol] + Phosphate [cytosol] + ADP [cytosol] + Molybdenum [cytosol] | several | - | (mmp0205 and mmp0206 and mmp0207) or (mmp0504 and mmp0505 and mmp0506) or (mmp0514 and mmp0515 and mmp0516) or (mmp1650 and mmp1651 and mmp1652) | -
Hydrogen transport via diffusion | H2 [extracellular space] <-> H2 [cytosol] | several | - | - | -
Methane transport via diffusion | Methane [extracellular space] <-> Methane [cytosol] | several | - | - | -
magnesium transport in/out via permease (no H+) | Mg [cytosol] <-> Mg [extracellular space] | several | 1.A.35.-.- | mmp0711 or mmp1108 | -
magnesium transport via ABC system | H2O [cytosol] + Mg [extracellular space] + ATP [cytosol] -> H [cytosol] + Mg [cytosol] + Phosphate [cytosol] + ADP [cytosol] | several | 3.6.3.2, 7.2.2.m | - | -

Genes: mmp0711, mmp1108, mmp1098, mmp0345, mmp1095, mmp1097, mmp1096, mmp1099, mmp0027, mmp0484, mmp1430, mmp1599, mmp1260, mmp1197, mmp1198, mmp1700, mmp0220, mmp0221, mmp0866, mmp0867, mmp0868, mmp0666, mmp1224, mmp0681, mmp0689, mmp0630, mmp1301, mmp0789, mmp0100, mmp0587, mmp0679, mmp0707, mmp0864, mmp0110, mmp1518, mmp0108, mmp0109, mmp0196, mmp0197, mmp0198, mmp1181, mmp1182, mmp1183, mmp1165, mmp1641, mmp0510, mmp0720, mmp0068, mmp0065, mmp1511, mmp0205, mmp0206, mmp0207, mmp0504, mmp0505, mmp0506, mmp0514, mmp0515, mmp0516, mmp1650, mmp1651, mmp1652

Subsystem: Transport